One subsystem of 290847.5 (emmamglass/PATHGENN), a genome-scale metabolic model of Helicobacter pylori 51: 7 reactions and 8 genes.
The model file names no subsystems; reactions are grouped by the subsystem or pathway that their identifiers have in BiGG, VMH, KEGG or MetaCyc, so a group may be only a fragment of its pathway.
Gene identifiers with a prefix, such as hef:HPF16_0197, appear to be sequence matches in KEGG and can belong to other species.

1. Complex_II, EC 1.3.5.1
   Q + Succinate ⇌ Fumarate + QH2  (cytosol)
   Genes: hef:HPF16_0197 or hpd:KHP_0191 or hhe:HH_1813 or hpd:KHP_0192

2. Fumarate Hydratase, EC 4.2.1.2
   L-Malate ⇌ H2O + Fumarate  (cytosol)
   Genes: hpd:KHP_1218

3. Citrate Synthase, EC 2.3.3.1, 2.3.3.16, 2.3.3.3
   H2O + Acetyl-CoA + Oxaloacetate → Citrate + CoA + H+  (cytosol)
   Genes: hpd:KHP_1255

4. Aconitate Hydratase, EC 4.2.1.3, 4.2.1.4
   Citrate ⇌ H2O + cis-Aconitate  (cytosol)
   Genes: hpd:KHP_0548

5. Aconitate Hydratase, Cytoplasmic, Putative / Citrate Hydro-Lyase/Aconitase, Putative, EC 4.2.1.3
   cis-Aconitate + H2O ⇌ Isocitrate  (cytosol)
   Genes: hpd:KHP_0548

6. Isocitrate:Nadp+ Oxidoreductase, EC 1.1.1.42
   Isocitrate + NADP ⇌ NADPH + H+ + Oxalosuccinate  (cytosol)
   Genes: hpd:KHP_1254

7. IDH (ambiguous), EC 1.1.1.42, 4.1.1.-
   Oxalosuccinate + H+ → CO2 + 2-Oxoglutarate  (cytosol)
   Genes: hpd:KHP_1254

Subsystem: Citrate cycle (TCA cycle)